One subsystem of ShewyModel (benbowen/shewymodelfitness), a genome-scale metabolic model of Shewanella oneidensis MR-1: 27 reactions and 31 genes.

- D-Erythrose 4-phosphate + H2O + Phosphoenolpyruvate => 2-Dehydro-3-deoxy-D-arabino-heptonate 7-phosphate + Phosphate in the C. 3-deoxy-D-arabino-heptulosonate 7-phosphate synthetase, encoded by GENE_ASSOCIATION: (SO1361) or (SO0756) or (SO2646) or (SO1367).
- 2-Dehydro-3-deoxy-D-arabino-heptonate 7-phosphate => 3-Dehydroquinate + Phosphate in the C. 3-dehydroquinate synthase (EC 4.2.3.4), encoded by GENE_ASSOCIATION: (SO0287).
- 3-Dehydroquinate <=> 3-Dehydroshikimate + H2O in the C. 3-dehydroquinate dehydratase, encoded by GENE_ASSOCIATION: (SO0512).
- 3-Dehydroshikimate + H+ + NADPH <=> NADP+ + Shikimate in the C. shikimate dehydrogenase, encoded by GENE_ASSOCIATION: (SO0040).
- ATP + Shikimate => ADP + H+ + Shikimate 5-phosphate in the C. shikimate kinase (EC 2.7.1.71), encoded by GENE_ASSOCIATION: (SO0286).
- Phosphoenolpyruvate + Shikimate 5-phosphate <=> 5-O-(1-Carboxyvinyl)-3-phosphoshikimate + Phosphate in the C. 3-phosphoshikimate 1-carboxyvinyltransferase (EC 2.5.1.19), encoded by GENE_ASSOCIATION: (SO2404).
- 5-O-(1-Carboxyvinyl)-3-phosphoshikimate => Chorismate + Phosphate in the C. chorismate synthase (EC 4.2.3.5), encoded by GENE_ASSOCIATION: (SO3079).
- Chorismate + L-Glutamine => Anthranilate + L-Glutamate + H+ + Pyruvate in the C. anthranilate synthase, encoded by GENE_ASSOCIATION: (SO3019 and SO3020).
- Anthranilate + 5-Phospho-alpha-D-ribose 1-diphosphate => Diphosphate + N-(5-Phospho-D-ribosyl)anthranilate in the C. anthranilate phosphoribosyltransferase (EC 2.4.2.18), encoded by GENE_ASSOCIATION: (SO3021).
- N-(5-Phospho-D-ribosyl)anthranilate => 1-(2-Carboxyphenylamino)-1-deoxy-D-ribulose 5-phosphate in the C. phosphoribosylanthranilate isomerase (irreversible), encoded by GENE_ASSOCIATION: (SO3022).
- 1-(2-Carboxyphenylamino)-1-deoxy-D-ribulose 5-phosphate + H+ => C'-(3-Indolyl)-glycerol 3-phosphate + CO2 + H2O in the C. indole-3-glycerol-phosphate synthase (EC 4.1.1.48), encoded by GENE_ASSOCIATION: (SO3022).
- C'-(3-Indolyl)-glycerol 3-phosphate => Glyceraldehyde 3-phosphate + Indole in the C. tryptophan synthase (indoleglycerol phosphate) (EC 4.1.2.8, 4.2.1.20), encoded by GENE_ASSOCIATION: (SO3024).
- Indole + L-Serine => H2O + L-Tryptophan in the C. tryptophan synthase (indole) (EC 4.2.1.122, 4.2.1.20), encoded by GENE_ASSOCIATION: (SO3023).
- ATP + tRNA(Trp) + L-Tryptophan => AMP + Diphosphate + L-Tryptophanyl-tRNA(Trp) in the C. Tryptophanyl-tRNA synthetase (EC 6.1.1.2), encoded by GENE_ASSOCIATION: (SO0294).
- 2-Oxoglutarate + L-Phenylalanine <=> L-Glutamate + Phenylpyruvate in the C. phenylalanine transaminase (EC 2.6.1.1, 2.6.1.5, 2.6.1.57), encoded by GENE_ASSOCIATION: (SO2406) or (SO2350).
- 2-Oxoglutarate + L-Tyrosine <=> 3-(4-Hydroxyphenyl)pyruvate + L-Glutamate in the C. tyrosine transaminase (EC 2.6.1.1, 2.6.1.5, 2.6.1.57), encoded by GENE_ASSOCIATION: (SO2406) or (SO2350).
- 3-(4-Hydroxyphenyl)pyruvate + O2 => CO2 + Homogentisate in the C. 4-hydroxyphenylpyruvate dioxygenase, encoded by GENE_ASSOCIATION: (SO1962).
- Homogentisate + O2 => 4-Maleylacetoacetate + H+ in the C. homogentisate 1,2-dioxygenase, encoded by GENE_ASSOCIATION: (SO1963).
- 4-Maleylacetoacetate => 4-Fumarylacetoacetate in the C. maleylacetoacetate isomerase, encoded by GENE_ASSOCIATION: (SO1671).
- 4-Fumarylacetoacetate + H2O => Acetoacetate + Fumarate + H+ in the C. fumarylacetoacetase, encoded by GENE_ASSOCIATION: (SO1670).
- Chorismate => Prephenate in the C. chorismate mutase (EC 5.4.99.5), encoded by GENE_ASSOCIATION: (SO1367) or (SO1362).
- NAD+ + Prephenate => 3-(4-Hydroxyphenyl)pyruvate + CO2 + NADH in the C. prephenate dehydrogenase (EC 1.3.1.12), encoded by GENE_ASSOCIATION: (SO1362).
- H+ + Prephenate => CO2 + H2O + Phenylpyruvate in the C. prephenate dehydratase (EC 4.2.1.51, 4.2.1.91), encoded by GENE_ASSOCIATION: (SO1367).
- O2 + L-Phenylalanine + Tetrahydrobiopterin => 6,7-Dihydrobiopterin + H2O + L-Tyrosine in the C. phenylalanine 4-monooxygenase, encoded by GENE_ASSOCIATION: (SO1666).
- ATP + tRNA(Tyr) + L-Tyrosine => AMP + Diphosphate + L-Tyrosyl-tRNA(Tyr) in the C. Tyrosyl-tRNA synthetase (EC 6.1.1.1), encoded by GENE_ASSOCIATION: (SO1315).
- L-Phenylalanine => trans-Cinnamate + Ammonium in the C. phenylalanine ammonia-lyase, encoded by GENE_ASSOCIATION: (SO4374) or (SO3057).
- ATP + L-Phenylalanine + tRNA(Phe) => AMP + L-Phenylalanyl-tRNA(Phe) + Diphosphate in the C. Phenylalanyl-tRNA synthetase (EC 6.1.1.20), encoded by GENE_ASSOCIATION: (SO2085 and SO2086).

Genes: GENE_ASSOCIATION:, SO3021, SO3019, SO3020, SO1367, SO1362, SO3079, SO1361, SO0756, SO2646, SO0512, SO0287, SO1670, SO1963, SO1962, SO3022, SO1671, SO1666, SO4374, SO3057, SO2406, SO2350, SO2085, SO2086, SO2404, SO0040, SO0286, SO3023, SO3024, SO0294, SO1315

Subsystem: SUBSYSTEM: Tyrosine, Tryptophan, and Phenylalanine Metabolism